700097 (SBRG/Pseudomonas_putida_GEMs): Lipopolysaccharide Biosynthesis / Recycling
Organism: an organism or community that the file does not name
11 reactions and 11 genes.
The model file names no subsystems; reactions are grouped by the subsystem or pathway that their identifiers have in BiGG, VMH, KEGG or MetaCyc, so a group may be only a fragment of its pathway.

- D-Arabinose 5-phosphate + H2O + Phosphoenolpyruvate => 3-Deoxy-D-manno-octulosonate 8-phosphate + Phosphate in the cytosol. 3 deoxy D manno octulosonic acid 8 phosphate synthase (EC 4.1.2.16), encoded by PP_1611.
- H2O + 3-Deoxy-D-manno-octulosonate 8-phosphate => 3-Deoxy-D-manno-2-octulosonate + Phosphate in the cytosol. 3 deoxy manno octulosonate 8 phosphatase (EC 3.1.3.45), encoded by PP_0956.
- CTP + 3-Deoxy-D-manno-2-octulosonate => CMP-3-deoxy-D-manno-octulosonate + Diphosphate in the cytosol. 3 deoxy manno octulosonate cytidylyltransferase (EC 2.7.7.38), encoded by PP_1902 or 12633_01462.
- CMP-3-deoxy-D-manno-octulosonate + 2,3,2'3'-Tetrakis(beta-hydroxymyristoyl)-D-glucosaminyl-1,6-beta-D-glucosamine 1,4'-bisphosphate => CMP + H+ + KDO-lipid IV(A) in the cytosol. 3-deoxy-D-manno-octulosonic acid transferase (EC 2.4.99.12), encoded by 12633_00379 or 12633_00381.
- Sedoheptulose 7-phosphate => D-Glycero-D-manno-heptose 7-phosphate in the cytosol. sedoheptulose 7 phosphate isomerase (EC 5.3.1.28), encoded by PP_1323.
- ATP + D-Glycero-D-manno-heptose 7-phosphate => ADP + D-Glycero-D-manno-heptose 1,7-bisphosphate + H+ in the cytosol. D glycero D manno heptose 7 phosphate kinase, encoded by PP_4934.
- D-Glycero-D-manno-heptose 1,7-bisphosphate + H2O => D-Glycero-D-manno-heptose 1-phosphate + Phosphate in the cytosol. D glycero D manno heptose 1 7 bisphosphate phosphatase, encoded by PP_0059.
- ATP + D-Glycero-D-manno-heptose 1-phosphate + H+ => ADP-D-glycero-D-manno-heptose + Diphosphate in the cytosol. D glycero D manno hepose 1 phosphate adenyltransferase (EC 2.7.7.70), encoded by PP_4934.
- ADP-D-glycero-D-manno-heptose => ADP-L-glycero-D-manno-heptose in the cytosol. ADP D glycero D manno heptose epimerase (EC 5.1.3.20), encoded by PP_0501.
- Undecaprenyl phosphate [compartment p] => Undecaprenyl phosphate [cytosol]. undecaprenyl phosphate transport cytoplasm to periplasm, no gene assigned.
- ATP + Lipid A Disaccharide => ADP + H+ + 2,3,2'3'-Tetrakis(beta-hydroxymyristoyl)-D-glucosaminyl-1,6-beta-D-glucosamine 1,4'-bisphosphate in the cytosol. Tetraacyldisaccharide 4'kinase (EC 2.7.1.130), encoded by 12633_01460.

Genes: PP_0501, PP_4934, PP_0059, PP_1902, 12633_01462, PP_0956, PP_1611, PP_1323, 12633_00379, 12633_00381, 12633_01460